m9-EX_sbt__D_e10.0-EX_arg__L_e10.0Context_Model (extrevaro/e-merlin): Glycolysis / Gluconeogenesis
Organism: Escherichia coli str. K-12 substr. MG1655
16 reactions and 25 genes.
The model file names no subsystems; reactions are grouped by the subsystem or pathway that their identifiers have in BiGG, VMH, KEGG or MetaCyc, so a group may be only a fragment of its pathway.

reaction | equation | compartment | EC | gene rule | PMID
ENO: Enolase | D-Glycerate 2-phosphate <-> H2O + Phosphoenolpyruvate | cytosol | 4.2.1.11 | eno [b2779] | -
PYK: Pyruvate kinase | ADP C10H12N5O10P2 + H+ + Phosphoenolpyruvate -> ATP C10H12N5O13P3 + Pyruvate | cytosol | 2.7.1.40 | pykF [b1676] or pykA [b1854] | -
PPS: Phosphoenolpyruvate synthase | ATP C10H12N5O13P3 + H2O + Pyruvate -> AMP C10H12N5O7P + 2 H+ + Phosphoenolpyruvate + Phosphate | cytosol | 2.7.9.2 | ppsA [b1702] | -
G1PPpp: Glucose-1-phosphatase | D-Glucose 1-phosphate + H2O -> D-Glucose + Phosphate | periplasm | 3.1.3.10 | agp [b1002] | -
GLGC: Glucose-1-phosphate adenylyltransferase | ATP C10H12N5O13P3 + D-Glucose 1-phosphate + H+ -> ADPglucose C16H23N5O15P2 + Diphosphate | cytosol | 2.7.7.27 | glgC [b3430] | -
GLCS1: Glycogen synthase (ADPGlc) | ADPglucose C16H23N5O15P2 -> ADP C10H12N5O10P2 + Glycogen C6H10O5 + H+ | cytosol | 2.4.1.21 | glgA [b3429] | -
HEX1: Hexokinase (D-glucose:ATP) | ATP C10H12N5O13P3 + D-Glucose -> ADP C10H12N5O10P2 + D-Glucose 6-phosphate + H+ | cytosol | 2.7.1.1, 2.7.1.2 | glk [b2388] | -
PGI: Glucose-6-phosphate isomerase | D-Glucose 6-phosphate <-> D-Fructose 6-phosphate | cytosol | 5.3.1.9 | pgi [b4025] | -
F6PA: Fructose 6-phosphate aldolase | D-Fructose 6-phosphate <-> Dihydroxyacetone + Glyceraldehyde 3-phosphate | cytosol | 4.1.2 | fsaA [b0825] or fsaB [b3946] | -
FBA: Fructose-bisphosphate aldolase | D-Fructose 1,6-bisphosphate <-> Dihydroxyacetone phosphate + Glyceraldehyde 3-phosphate | cytosol | 4.1.2.13 | ydjI [b1773] or fbaB [b2097] or fbaA [b2925] | -
TPI: Triose-phosphate isomerase | Dihydroxyacetone phosphate <-> Glyceraldehyde 3-phosphate | cytosol | 5.3.1.1 | tpiA [b3919] | -
GAPD: Glyceraldehyde-3-phosphate dehydrogenase | Glyceraldehyde 3-phosphate + NAD+ + Phosphate <-> 3-Phospho-D-glyceroyl phosphate + H+ + NADH | cytosol | 1.2.1.12, 1.2.1.59 | gapA [b1779] | -
PGK: Phosphoglycerate kinase | 3-Phospho-D-glycerate + ATP C10H12N5O13P3 <-> 3-Phospho-D-glyceroyl phosphate + ADP C10H12N5O10P2 | cytosol | 2.7.2.3 | pgk [b2926] | -
PFK: Phosphofructokinase | ATP C10H12N5O13P3 + D-Fructose 6-phosphate -> ADP C10H12N5O10P2 + D-Fructose 1,6-bisphosphate + H+ | cytosol | 2.7.1.11 | pfkB [b1723] or pfkA [b3916] | -
FBP: Fructose-bisphosphatase | D-Fructose 1,6-bisphosphate + H2O -> D-Fructose 6-phosphate + Phosphate | cytosol | 3.1.3.11 | yggF [b2930] or glpX [b3925] or fbp [b4232] | -
PGM: Phosphoglycerate mutase | D-Glycerate 2-phosphate <-> 3-Phospho-D-glycerate | cytosol | 5.4.2.1, 5.4.2.11, 5.4.2.12 | gpmA [b0755] or gpmM [b3612] or ytjC [b4395] | -